Ruminiclostridium_3 (cgj-tang/MAMBO_MCMC_run): Retinol metabolism
Organism: Ruminiclostridium papyrosolvens DSM 2782
4 reactions and 7 genes.
The model file names no subsystems; reactions are grouped by the subsystem or pathway that their identifiers have in BiGG, VMH, KEGG or MetaCyc, so a group may be only a fragment of its pathway.

1. Palmitoyl-CoA:retinol O-acyltransferase (rxn01701_c0), EC 2.3.1.76
   Palmitoyl-CoA + Retinol ⇌ CoA + Retinol palmitate  (cytosol_0)
   Genes: (fig|588581.3.peg.132) or (fig|588581.3.peg.4333)

2. Acyl-CoA:retinol O-acyltransferase (rxn06160_c0), EC 2.3.1.76
   Retinol + Acyl-CoA ⇌ CoA + H+ + Retinyl ester  (cytosol_0)
   Genes: (fig|588581.3.peg.4333) or (fig|588581.3.peg.132)

3. Retinol:NAD+ oxidoreductase (rxn01530_c0), EC 1.1.1.1, 1.1.1.105
   NAD + Retinol ⇌ NADH + H+ + Retinal  (cytosol_0)
   Genes: (fig|588581.3.peg.130) or (fig|588581.3.peg.1025) or (fig|588581.3.peg.2970) or (fig|588581.3.peg.1365) or (fig|588581.3.peg.2969)

4. Palmitoyl-CoA:retinol O-acyltransferase (rxn11892_c0), EC 2.3.1.76
   Palmitoyl-CoA + 11-cis-Retinol ⇌ CoA + 11-cis-Retinyl palmitate  (cytosol_0)
   Genes: (fig|588581.3.peg.132) or (fig|588581.3.peg.4333)